AGORA2 Clostridium butyricum DSM 10702: Purine synthesis
Organism: Clostridium butyricum DSM 10702
11 reactions and 10 genes.

- N6-(1,2-Dicarboxyethyl)-AMP <-> AMP + Fumarate in the cytosol. adenylsuccinate lyase (EC 4.3.2.2), encoded by 1316931.3.peg.1160.
- (S)-2-[5-Amino-1-(5-phospho-D-ribosyl)imidazole-4-carboxamido]succinate <-> 5-Amino-1-(5-Phospho-D-ribosyl)imidazole-4-carboxamide + Fumarate in the cytosol. adenylosuccinate lyase (EC 4.3.2.2), encoded by 1316931.3.peg.1160.
- 10-Formyltetrahydrofolate + 5-Amino-1-(5-Phospho-D-ribosyl)imidazole-4-carboxamide <-> 5-Formamido-1-(5-phospho-D-ribosyl)imidazole-4-carboxamide + 5,6,7,8-Tetrahydrofolate in the cytosol. Phosphoribosylaminoimidazolecarboxamide Formyltransferase (EC 2.1.2.3), encoded by 1316931.3.1316_12.peg or 1316931.3.3229_12.peg.
- H2O + IMP <-> 5-Formamido-1-(5-phospho-D-ribosyl)imidazole-4-carboxamide in the cytosol. IMP Cyclohydrolase (EC 2.1.2.3, 3.5.4.10), encoded by 1316931.3.1316_12.peg or 1316931.3.3229_12.peg.
- L-glutamine + H2O + 5-Phospho-alpha-D-ribose 1-diphosphate -> L-glutamate + Diphosphate + 5-Phospho-beta-D-ribosylamine in the cytosol. Glutamine Phosphoribosyldiphosphate Amidotransferase (EC 2.4.2.14), encoded by 1316931.3.1319.peg.
- ATP + Glycine + 5-Phospho-beta-D-ribosylamine -> ADP + N1-(5-Phospho-D-ribosyl)glycinamide + H+ + phosphate in the cytosol. phosphoribosylglycinamide synthetase (EC 6.3.4.13), encoded by 1316931.3.1315.peg.
- 10-Formyltetrahydrofolate + N1-(5-Phospho-D-ribosyl)glycinamide -> N2-Formyl-N1-(5-phospho-D-ribosyl)glycinamide + H+ + 5,6,7,8-Tetrahydrofolate in the cytosol. phosphoribosylglycinamide formyltransferase, irreversible (EC 2.1.2.2), encoded by 1316931.3.1317_3.peg.
- ATP + N2-Formyl-N1-(5-phospho-D-ribosyl)glycinamide + L-glutamine + H2O -> ADP + 2-(Formamido)-N1-(5-phospho-D-ribosyl)acetamidine + L-glutamate + H+ + phosphate in the cytosol. Phosphoribosylformylglycinamidine Synthase (EC 6.3.5.3), encoded by 1316931.3.1322_5_6.peg or 1316931.3.1322_5_6.peg.
- ATP + 2-(Formamido)-N1-(5-phospho-D-ribosyl)acetamidine -> ADP + 5-amino-1-(5-phospho-D-ribosyl)imidazole + 2 H+ + phosphate in the cytosol. phosphoribosylaminoimidazole synthase (EC 6.3.3.1), encoded by 1316931.3.1318_8.peg.
- 5-amino-1-(5-phospho-D-ribosyl)imidazole + ATP + Bicarbonate -> 5-amino-1-(5-phospho-D-ribosyl)imidazole-4-carboxylate + ADP + H+ + phosphate in the cytosol. Phosphoribosylaminoimidazole carboxylase (EC 4.1.1.21), encoded by 1316931.3.1321_22.peg.
- 5-amino-1-(5-phospho-D-ribosyl)imidazole-4-carboxylate + L-aspartate + ATP -> (S)-2-[5-Amino-1-(5-phospho-D-ribosyl)imidazole-4-carboxamido]succinate + ADP + H+ + phosphate in the cytosol. phosphoribosylaminoimidazolesuccinocarboxamide synthase (EC 6.3.2.6), encoded by 1316931.3.1320_10.peg.